filtered-Reactions.tbl (DriesClose/Validation-PaRMMoSaHN): L-valine degradation II
Organism: an organism or community that the file does not name
20 reactions and 6 genes.

reaction | equation | compartment | EC | gene rule | PMID
Ethanol:NAD+ oxidoreductase | NAD + Ethanol <-> H+ + NADH + Acetaldehyde | cytosol | 1.1.1.1 | KDHFCO_12640 | -
Glycerol:NAD+ oxidoreductase | NAD + Glycerol <-> H+ + NADH + D-Glyceraldehyde | cytosol | 1.1.1.1 | KDHFCO_01455 or KDHFCO_01865 or KDHFCO_06540 or KDHFCO_10675 or KDHFCO_12640 | -
L-Leucine:2-oxoglutarate aminotransferase | 2-Oxoglutarate + L-Leucine <-> L-Glutamate + 4MOP | cytosol | 2.6.1.42 | KDHFCO_06155 | -
L-Valine:2-oxoglutarate aminotransferase | 2-Oxoglutarate + L-Valine <-> L-Glutamate + 3-Methyl-2-oxobutanoate | cytosol | 2.6.1.42 | KDHFCO_06155 | -
L-Isoleucine:2-oxoglutarate aminotransferase | 2-Oxoglutarate + L-Isoleucine <-> L-Glutamate + 3MOP | cytosol | 2.6.1.42 | KDHFCO_06155 | -
Retinol:NAD+ oxidoreductase | NAD + Retinol <-> H+ + NADH + Retinal | cytosol | 1.1.1.1 | KDHFCO_12640 | -
Propane-1,3-diol:NAD+ 1-oxidoreductase | H+ + NADH + Propanal <-> NAD + Optal | cytosol | 1.1.1.1 | KDHFCO_12640 | -
Phenylethylalcohol:NAD+ oxidoreductase | NAD + 2-phenylethanol <-> H+ + NADH + alpha-Tolualdehyde | cytosol | 1.1.1.1 | KDHFCO_12640 | -
4-Hydroxyphenylethanol:NAD+ oxidoreductase | NAD + Tyrosol <-> H+ + NADH + 4-Hydroxyphenylacetaldehyde | cytosol | 1.1.1.1 | KDHFCO_12640 | -
rxn03282 | NAD + 5beta-Cholestane-3alpha,7alpha,26-triol <-> H+ + NADH + 3alpha,7alpha-Dihydroxy-5beta-cholestan-26-al | cytosol | 1.1.1.1 | KDHFCO_12640 | -
3,4-Dihydroxyphenylethyleneglycol:NAD+ oxidoreductase | NAD + 3,4-Dihydroxyphenylethyleneglycol <-> H+ + NADH + 3,4-Dihydroxymandelaldehyde | cytosol | 1.1.1.1 | KDHFCO_12640 | -
3-Methylbutanol:NAD(P) oxidoreductase | NAD + Isoamyl alcohol <-> H+ + NADH + 3-Methylbutanal | cytosol | 1.1.1.1 | KDHFCO_12640 | -
1-hydroxymethylnaphthalene:NAD+ oxidoreductase | NAD + 1-Naphthalenemethanol <-> H+ + NADH + 1-Naphthaldehyde | cytosol | 1.1.1.1 | KDHFCO_12640 | -
(2-naphthyl)methanol:NAD+ oxidoreductase | NAD + (2-Naphthyl)methanol <-> H+ + NADH + 2-Naphthaldehyde | cytosol | 1.1.1.1 | KDHFCO_12640 | -
Trichloroethanol:NAD+ oxidoreductase | H+ + NADH + Chloral hydrate -> H2O + NAD + Trichloroethanol | cytosol | 1.1.1.1 | KDHFCO_12640 | -
alcophosphamide:NAD+ oxidoreductase | H+ + NADH + Aldophosphamide <-> NAD + Alcophosphamide | cytosol | 1.1.1.1 | KDHFCO_12640 | -
2-phenyl-1,3-propanediol monocarbamate:NAD+ oxidoreductase | NAD + 2-Phenyl-1,3-propanediol monocarbamate <-> H+ + NADH + 3-Carbamoyl-2-phenylpropionaldehyde | cytosol | 1.1.1.1 | KDHFCO_12640 | -
4-hydroxy-5-phenyltetrahydro-1,3-oxazin-2-one:NAD+ oxidoreductase | NAD + 4-Hydroxy-5-phenyltetrahydro-1,3-oxazin-2-one <-> H+ + NADH + 5-Phenyl-1,3-oxazinane-2,4-dione | cytosol | 1.1.1.1 | KDHFCO_12640 | -
trans-3-Chloro-2-propene-1-ol:NAD+ oxidoreductase | NAD + trans-3-Chloro-2-propene-1-ol <-> H+ + NADH + 3-Chloroallyl aldehyde | cytosol | 1.1.1.1 | KDHFCO_12640 | -
cis-3-Chloro-2-propene-1-ol:NAD+ oxidoreductase | NAD + cis-3-Chloro-2-propene-1-ol <-> H+ + NADH + cis-3-Chloroallyl aldehyde | cytosol | 1.1.1.1 | KDHFCO_12640 | -